PSTv4 (gregmedlock/psy_recon): Phenylalanine, tyrosine and tryptophan biosynthesis
Organism: an organism or community that the file does not name
6 reactions and 7 genes.
The model file names no subsystems; reactions are grouped by the subsystem or pathway that their identifiers have in BiGG, VMH, KEGG or MetaCyc, so a group may be only a fragment of its pathway.

- Shikimate + ATP <-> 3-phosphoshikimate + ADP + H+ in the cytosol. ATP:shikimate 3-phosphotransferase (EC 2.7.1.71), encoded by PSPTO_5127.
- 5-O--1-Carboxyvinyl-3-phosphoshikimate -> Phosphate + Chorismate in the cytosol. 5-O-(1-Carboxyvinyl)-3-phosphoshikimate phosphate-lyase (chorismate-forming) (EC 4.2.3.5), encoded by PSPTO_2043.
- Chorismate + NH3 -> Anthranilate + H2O + Pyruvate + H+ in the cytosol. chorismate pyruvate-lyase (amino-accepting; anthranilate-forming) (EC 4.1.3.27), encoded by (PSPTO_0592 and PSPTO_0568) or PSPTO_2287.
- Anthranilate + PRPP -> N-5-phosphoribosyl-anthranilate + PPi + H+ in the cytosol. N-(5-Phospho-D-ribosyl)anthranilate:pyrophosphate phosphoribosyl-transferase (EC 2.4.2.18), encoded by PSPTO_0593.
- L-Glutamine + Chorismate -> Pyruvate + L-Glutamate + H+ + Anthranilate in the cytosol. Chorismate pyruvate-lyase (amino-accepting) (EC 4.1.3.27), encoded by (PSPTO_0592 and PSPTO_0568) or PSPTO_2287.
- 1-(2-carboxyphenylamino)-1-deoxyribulose 5-phosphate + H+ -> Indoleglycerol phosphate + H2O + CO2 in the cytosol. 1-(2-Carboxyphenylamino)-1-deoxy-D-ribulose-5-phosphate carboxy-lyase(cyclizing) (EC 4.1.1.48), encoded by PSPTO_0594.

Genes: PSPTO_0592, PSPTO_0568, PSPTO_2287, PSPTO_5127, PSPTO_2043, PSPTO_0593, PSPTO_0594